SRR9222462.asm1 (Gibbons-Lab/2021_microbiome_course_data): Exchange and demand reactions
Organism: an organism or community that the file does not name
236 reactions.

Boundary reactions, extracellular space, both ways: (R)-Propane-1,2-diol; (S)-Propane-1,2-diol; 2,5-diketo-D-gluconate; 2 Hydroxymethyl phenol; N 2 methyl 3 5 dinitrophenyl 4 methyl 3 5 dinitroaniline; 2 methylpropanoic acid; 2-Phosphoglycolate; N N bis 3 5 dinitrotolyl amine; Guanosine 3 phosphate; 3 Hydroxy 4 acetylthiobutanoic acid; 3-Methylbutanoic acid; 3 methylbutanoic acid; 4-Aminobutanoate; 4-Aminobenzoate; 4-Hydroxy-benzyl alcohol; Trans 4 Hydroxy L proline; 4 Oxopentanoate; 5-Dehydro-D-gluconate; 5'-deoxyribose; L-alanine-L-glutamate; 3 Hydroxy 6acetylthiohexanoic acid; 3 hydroxy cis myristol 7 en; 3 hydroxydecanoic acid; 3 Hydroxydodecanoic 5 en acid; 3 hydroxyhexanoic acid; 3 hydroxynonanoic acid; 3 hydroxyoctanoic acid; 3 Hydroxy 8 phenyloctanoic acid; 3 Hydroxypentanoic acid; L Arabinitol; L Arabinitol; Acetoacetate; Acetaldehyde; N-Acetyl-D-glucosamine; N-Acetyl-D-mannosamine; N-Acetylneuraminate; R Acetoin; Adenine; Ala L asp L; Ala L glu L; D-Alanine; L-Alanine; N-Acetyl-D-glucosamine(anhydrous)N-Acetylmuramic acid; L-Arabinose; Arbutin; L-Arginine; L-Ascorbate; L-Asparagine; L-Aspartate; R R 2 3 Butanediol; Biotin; Benzoate; Calcium; Cellobiose; Cys Gly; Choline; Choline sulfate; N,N'-diacetylchitobiose; Citrate; Chloride; CO2; Carbon monoxide; Coenzyme A; Co2+; L-Carnitine; Copper; D-Cysteine; L-Cysteine; 2,3-dihydroxybenzoate; Dextrin; 4,5-dihydroxy-2,3-pentanedione; Deoxyribose; D-Xylonate; Enterochelin; Formaldehyde; Fe2+; Iron (Fe3+); Fe(III)dicitrate; Ferrypyoverdine P putida KT2440 specific; Fe-enterobactin; Folate; N-Formimidoyl-L-glutamate; D-Fructose; Fructoselysine; Sn-Glycero-3-phosphocholine; Sn-Glycero-3-phosphoethanolamine; Sn-Glycero-3-phospho-1-inositol; Glycerophosphoserine; Beta D-Galactose; D-Galactose; D-Galactarate; Galactomannan(n=4 repeat units mannose, alpha-1,4 man); Galactomannan(n=6 repeat units mannose, alpha-1,4 man); Galactitol; D-Galacturonate; D-Glucosamine; Glycolaldehyde; D-Glucose; Alpha D-glucose; Glucomannan (n=4 repeat units, glc beta-1,4 man); Glucomannan (n=6 repeat units, glc beta-1,4 man); D Gluconate; D-Gluconate; D-Glucuronate; L-Glutamine; L-Glutamate; Beta-1,3/1,4-glucan (Barley, n=4, Glc beta1->3,4 Glc); Beta-1,3/1,4-glucan (Barley, n=6, Glc beta1->3,4 Glc); Gly asn L; Gly asp L; Glycine; Gly glu L; Gly pro L C7H12N2O3; Glycine betaine; Glycerol 3-phosphate; Glycolate; Reduced glutathione; Guanine; H2O; Hydrogen sulfide; H+; Hydroxylamine; Bicarbonate; L-Histidine; Hydroquinone; Hexanoate (n-C6:0); Hypoxanthine; Isobutanol; L-Idonate; L-Isoleucine; Indole; Myo-Inositol; Iron bound extracellular staphyloferrin A; Iron bound extracellular staphyloferrin B; Potassium; Lactose; L-Leucine; Laminaribiose; Linoleic acid (all cis C18:2) n-6; L-Lysine; L-Lyxose; M-Xylene; Alpha Methyl D glucoside; D-Malate; L-Malate; Maltose; Maltoheptaose; Maltohexaose; Maltotriose; Maltotetraose.
Boundary reactions, extracellular space, both ways: D-Mannose; Mannotetraose; Beta Methylglucoside; Melibiose; Methanol; Met L ala L C8H16N2O3S; D-Methionine; L-Methionine; 1-O-methyl-Beta-D-glucuronate; L methionine R oxide; L Methionine S oxide; L-methionine-R-sulfoxide; L-Methionine Sulfoxide; Magnesium; Manganese; D-Mannitol; Molybdate; Nitrogen; Nicotinate; Ammonium; Nitrite; Nitrate; Nitric oxide; O2; Ornithine; P-methyltoluene; Phenylacetaldehyde; Phenylethyl alcohol; Phenethylamine; L-Phenylalanine; Protoheme; Phosphate; (R)-Pantothenate; Propanoyl phosphate; Diphosphate; Beta 1 4 glycosidic 3 beta D mannuronic 2L guluronic acid; L-Proline; Proline-histidine-glutamine tripeptide; Putrescine; Pyoverdine P putida specific; Raffinose; D-Ribose; Riboflavin C17H20N4O6; L-Rhamnose; Sulfur; Salmochelin-S4; Salmochelin-S4-Fe-III; Salicin; D-Sorbitol; Selenate; D-Serine; L-Serine; Serine-glutamine-glycine tripeptide; Selenite; Sulfite; Sulfate; Spermidine; Staphyloferrin A; Staphyloferrin B; Succinate; Sucrose; L-tartrate; Taurine; Tetrathionate; Tagatose; Thiamin; L-Threonine; Thymine; 2 4 6 Trinitrotoluene; Toluene; Trehalose; L-Tryptophan; Thiosulfate; L-Tyrosine; Undecaprenyl diphosphate; Undecaprenyl phosphate; Uracil; Urate; Urea; L-Valine; Xanthine; Xylotriose; D-Xylose; Xylan (4 backbone units, 1 glcur side chain); Xylobiose; Zinc.